AGORA2 Escherichia coli O104 H4 str 11 4522: Aminosugar metabolism
Organism: Escherichia coli O104 H4 str 11 4522
20 reactions and 36 genes.

1. Hexosaminidase (AHEXASE3), EC 3.2.1.52
   N,N-diacetylchitobiose + H2O ⇌ 2 N-acetyl-D-glucosamine  (cytosol)
   Genes: WP_000529331.1

2. UDPglucosamine 4-epimerase (G4E)
   UDP-glucosamine ⇌ UDP-galactosamine  (cytosol)
   Genes: EUIG_RS21785 or WP_001265438.1 or EUIG_RS05755

3. Hexokinase (D-Glucosamine:ATP) (HEX10), EC 2.7.1.1, 2.7.1.8
   ATP + D-Glucosamine → ADP + D-Glucosamine 6-phosphate + H+  (cytosol)
   Genes: WP_001208134.1 or EUIG_RS21195

4. Glucosamine-6-Phosphate Deaminase (G6PDA), EC 3.5.99.6
   D-Glucosamine 6-phosphate + H2O → D-Fructose 6-phosphate + Ammonium  (cytosol)
   Genes: WP_000766907.1 or EUIG_RS06115 or WP_001237072.1

5. Glutamine-Fructose-6-Phosphate Transaminase (GF6PTA), EC 2.6.1.16
   D-Fructose 6-phosphate + L-glutamine → D-Glucosamine 6-phosphate + L-glutamate  (cytosol)
   Genes: 1068615.3.2573.peg

6. Phosphoacetylglucosamine Mutase (ACGAMPM), EC 5.4.2.3
   N-acetyl-D-glucosamine 6-phosphate(2-) ⇌ N-Acetyl-D-glucosamine 1-phosphate  (cytosol)
   Genes: WP_000090635.1 or WP_000816471.1 or EUIG_RS09445

7. UDP-N-Acetylglucosamine Diphosphorylase (UAGDP), EC 2.7.7.23
   N-Acetyl-D-glucosamine 1-phosphate + H+ + UTP → Diphosphate + UDP-N-acetyl-alpha-D-glucosamine(2-)  (cytosol)
   Genes: 1068615.3.2574_5_4.peg

8. UDP-N-acetylglucosamine 2-epimerase (UAG2E), EC 5.1.3.14
   UDP-N-acetyl-alpha-D-glucosamine(2-) ⇌ UDP-N-acetyl-D-mannosamine  (cytosol)
   Genes: EUIG_RS21810 or EUIG_RS12565

9. UDP-N-acetyl-D-mannosamine oxidoreductase (UACMAMO), EC 1.1.1.336
   H2O + 2 NAD+ + UDP-N-acetyl-D-mannosamine → 3 H+ + 2 NADH + UDP-N-acetyl-D-mannosaminouronate  (cytosol)
   Genes: EUIG_RS12560 or WP_000006625.1

10. UDP-N-acetyl-D-glucosamine 2-epimerase (Hydrolysis) (UAG2EMA), EC 3.2.1.183, 5.1.3.14, 5.1.3.7
   H2O + UDP-N-acetyl-alpha-D-glucosamine(2-) ⇌ N-acetyl-D-mannosamine + H+ + UDP  (cytosol)
   Genes: EUIG_RS12565 or EUIG_RS21810

11. N-acetylneuraminate synthase (ACNAMS), EC 2.5.1.56, 4.1.3.19
   N-acetyl-D-mannosamine + H2O + Phosphoenolpyruvate → N-acetylneuraminate + phosphate  (cytosol)
   Genes: WP_001034031.1 or EUIG_RS21800

12. N-Acetylneuraminate lyase (ACNML), EC 4.1.3.3
   N-acetylneuraminate → N-acetyl-D-mannosamine + Pyruvate  (cytosol)
   Genes: (EUIG_RS15650 or WP_000224714.1) or (EUIG_RS15650 or WP_000224714.1)

13. N-Acetyl-D-Mannosamine Kinase (AMANK), EC 2.7.1.60
   N-acetyl-D-mannosamine + ATP → N-acetyl-D-mannosamine 6-phosphate(2-) + ADP + H+  (cytosol)
   Genes: EUIG_RS15665 or WP_000209017.1

14. N-acetylmannosamine 6-phosphate epimerase (AMANAPEr), EC 5.1.3.9
   N-acetyl-D-mannosamine 6-phosphate(2-) ⇌ N-acetyl-D-glucosamine 6-phosphate(2-)  (cytosol)
   Genes: EUIG_RS09950 or EUIG_RS15660 or WP_000859648.1

15. N-Acetylglucosamine-6-Phosphate Deacetylase (AGDC), EC 3.5.1.25
   N-acetyl-D-glucosamine 6-phosphate(2-) + H2O → Acetate + D-Glucosamine 6-phosphate  (cytosol)
   Genes: WP_001307408.1 or EUIG_RS06120 or WP_000271147.1

16. N-Acetyl-D-mannosamine 6-phosphate hydrolase (AMAPH)
   N-acetyl-D-mannosamine + phosphate ⇌ N-acetyl-D-mannosamine 6-phosphate(2-) + H2O  (cytosol)
   Genes: WP_001299673.1

17. CMP Sialic Acid Synthase (CMPSAS), EC 2.7.7.43
   N-acetylneuraminate + CTP → CMP-N-acetyl-beta-neuraminate(2-) + Diphosphate  (cytosol)
   Genes: EUIG_RS21805

18. UDP-N-Acetylglucosamine 4-Epimerase (UAG4E), EC 5.1.3.7
   UDP-N-acetyl-alpha-D-glucosamine(2-) ⇌ UDP-N-acetyl-D-galactosamine(2-)  (cytosol)
   Genes: EUIG_RS05755 or (WP_001265438.1 or EUIG_RS21785 or EUIG_RS05755)

19. UDP-N-acetylglucosamine acyltransferase (UAGAAT), EC 2.3.1.129
   (R)-3-Hydroxytetradecanoyl-[acyl-carrier protein] + UDP-N-acetyl-alpha-D-glucosamine(2-) ⇌ acyl carrier protein + UDP-3-O-(3-hydroxytetradecanoyl)-N-acetylglucosamine  (cytosol)
   Genes: EUIG_RS08505 or WP_000565966.1

20. UDP-N-acetylglucosamine 1-carboxyvinyltransferase (EC 2.5.1.7) (UAGCVT_r)
   Phosphoenolpyruvate + UDP-N-acetyl-alpha-D-glucosamine(2-) ⇌ phosphate + UDP-N-acetyl-3-O-(1-carboxyvinyl)-D-glucosamine  (cytosol)
   Genes: WP_000357259.1 or EUIG_RS15805